complete metabolite info (LewisLabUCSD/celegans_reconciliation): glutathione metabolism
Organism: an organism or community that the file does not name
22 reactions and 33 genes.

1. Glutathione transferase, EC 2.5.1.18
   Rtotal7 [cytosol] + Oxidized glutathione [extracellular space] → hoxiccoa [nucleus] + D-Ribulose 5-phosphate [mitochondrion]
   Genes: (gstk-2) or (gst-4) or (gst-5) or (gst-6) or (gst-7) or (gst-23)
   Evidence: PMID 9512531, 20174640, 20096764, 18358814, 17989133
   Note: proteins: D2024.7, K08F4.7, R03D7.6, F11G11.3, F11G11.2, T28A11.11

2. Glutathione reductase (NADPH), EC 1.8.1.7
   NAD+ [nucleus] + 2 Oxidized glutathione [extracellular space] ⇌ Guanosine [cytosol] + L-Gulono-1,4-lactone [cytosol] + NADH [mitochondrion]
   Genes: gsr-1
   Note: proteins: MONOMER909-3058

3. L-cysteinylglycine dipeptidase, EC 3.4.11.1
   L-Glutamyl-tRNA(Glu) [mitochondrion] + cyanala [mitochondrion] → h_i [cytosol] + cercar [mitochondrion]
   Genes: (lap-1) or (W07G4.4)
   Note: proteins: ZK353.6, W07G4.4

4. L-cysteinylglycine dipeptidase, EC 3.4.11.1
   Glyoxylate [cytosol] + L-Cysteine [extracellular space] → Carbonic acid [extracellular space] + Cys Gly [extracellular space]
   Genes: W07G4.4
   Note: proteins: W07G4.4

5. GLUTAREDOXIN_RXN_c
   gpi_prot [cytosol] + 2 E [extracellular space] → gpi_prot [extracellular space]

6. glutathione peroxidase, EC 1.11.1.9
   H2O [extracellular space] + 2 Oxidized glutathione [extracellular space] → 2 Carbonic acid [extracellular space] + Guanosine [cytosol]
   Genes: F55A3.5
   Note: proteins: F55A3.5

7. Glutamate--cysteine ligase, EC 6.3.2.2
   cyanala [mitochondrion] + L-Glutamine [extracellular space] + L-Allo-threonine [cytosol] → phenanthrene [cytosol] + 2 Guanine [mitochondrion] + 5 L Glutamyl L alanine C8H13N2O5 [cytosol] + Adenosylcobalamin [nucleus]
   Genes: gcs-1
   Note: proteins: F37B12.2

8. glutathione synthetase, EC 6.3.2.3
   5 L Glutamyl L alanine C8H13N2O5 [cytosol] + L-Glutamyl-tRNA(Glu) [mitochondrion] + L-Allo-threonine [cytosol] → phenanthrene [cytosol] + 2 Guanine [mitochondrion] + Adenosylcobalamin [nucleus] + Guanosine [nucleus]
   Genes: M176.2
   Note: proteins: M176.2

9. RXN909_236_c, EC 2.3.2.2
   asehcys [cytosol] + Guanosine [nucleus] → L-Glutamate 5-phosphate [mitochondrion] + cercar [mitochondrion]
   Genes: (C53D5.5) or (Y7A9A.1) or (T19H12.6) or (T03D8.6)
   Note: proteins: C53D5.5, Y7A9A.1, T19H12.6, MONOMER909-991

10. Glutathione transferase, EC 2.5.1.18
   Rtotal6 [cytosol] + Guanosine [nucleus] → hoxiccoa [mitochondrion] + D-Ribulose 5-phosphate [mitochondrion]
   Genes: (gstk-2) or (gstk-1) or (gst-10) or (gst-10) or (gst-36) or (gst-4) or (gst-5) or (gst-2) or (gst-38) or (gst-3) or (gst-6) or (gst-7) or (gst-8) or (gst-1) or (gsto-1) or (gsto-1) or (gst-44) or (gst-23) or (gst-25)
   Evidence: PMID 9512531, 20174640, 20855423, 19023415, 17989133, 20096764, 18358814
   Note: proteins: D2024.7, ZK1320.1, Y45G12C.2, R07B1.4, K08F4.7, R03D7.6, K08F4.6, F35E8.8, K08F4.11, F11G11.3, F11G11.2, F11G11.1, R107.7, C29E4.7, F13A7.10, T28A11.11, F37F2.3

11. RXN909_232_c, EC 2.3.2.2
   Guanine [mitochondrion] + D-Alanine [cytosol] + Guanosine [nucleus] → L-Leucine [cytosol] + cercar [mitochondrion]
   Genes: (C53D5.5) or (Y7A9A.1) or (T19H12.6) or (T03D8.6)
   Note: proteins: C53D5.5, Y7A9A.1, T19H12.6, MONOMER909-991

12. Glutathione reductase (NADPH), EC 1.8.1.7
   NAD+ [extracellular space] + 2 Guanosine [nucleus] ⇌ Glutaredoxin (oxidized) [cytosol] + Guanine [mitochondrion] + NADH [cytosol]
   Genes: gsr-1
   Note: proteins: MONOMER909-3058

13. RXN_3541_c, EC 1.10.3.3
   5 Guanine [mitochondrion] + nrdh_ox [extracellular space] + L-Arginyl-tRNA(Arg) [mitochondrion] → 2 h_i [cytosol] + man7GlcNac2Asn [extracellular space]

14. monodehydroascorbate reductase (NADPH), EC 1.6.5.4
   NADH [cytosol] + 2 man7GlcNac2Asn [extracellular space] → 3 Guanine [mitochondrion] + NAD+ [extracellular space] + 2 L-Arginyl-tRNA(Arg) [mitochondrion]

15. RXN_3521_c, EC 1.11.1.11
   Carbonic acid [nucleus] + 4 Guanine [mitochondrion] + 2 L-Arginyl-tRNA(Arg) [mitochondrion] → 2 h_i [cytosol] + 2 man7GlcNac2Asn [extracellular space]

16. RXN_3523_c
   2 man7GlcNac2Asn [extracellular space] → dhcrm [cytosol] + 3 Guanine [mitochondrion] + L-Arginyl-tRNA(Arg) [mitochondrion]
   Note: Spontaneous reaction

17. Glutathione dehydrogenase (ascorbate), EC 1.8.5.1
   dhcrm [cytosol] + 2 Guanosine [nucleus] → Glutaredoxin (oxidized) [cytosol] + Guanine [mitochondrion] + L-Arginyl-tRNA(Arg) [mitochondrion]

18. RXN909_234_c, EC 2.3.2.2
   Guanine [mitochondrion] + glc2Man9GlcNac2Asn [mitochondrion] + Guanosine [nucleus] → gluasp [extracellular space] + cercar [mitochondrion]
   Genes: (C53D5.5) or (Y7A9A.1) or (T19H12.6) or (T03D8.6)
   Note: proteins: C53D5.5, Y7A9A.1, T19H12.6, MONOMER909-991

19. RXN909_235_c, EC 2.3.2.2
   Guanine [mitochondrion] + Mercaptopyruvate [cytosol] + Guanosine [nucleus] → Gamma-L-Glutamyl-L-cysteine [mitochondrion] + cercar [mitochondrion]
   Genes: (C53D5.5) or (Y7A9A.1) or (T19H12.6) or (T03D8.6)
   Note: proteins: C53D5.5, Y7A9A.1, T19H12.6, MONOMER909-991

20. RXN909_233_c, EC 2.3.2.2
   Guanine [mitochondrion] + cyanala [mitochondrion] + Guanosine [nucleus] → 5 L Glutamyl L alanine C8H13N2O5 [cytosol] + cercar [mitochondrion]
   Genes: (C53D5.5) or (Y7A9A.1) or (T19H12.6) or (T03D8.6)
   Note: proteins: C53D5.5, Y7A9A.1, T19H12.6, MONOMER909-991

21. RXN909_242_c, EC 2.3.2.2
   Guanine [mitochondrion] + Selenomethionine [cytosol] + Guanosine [nucleus] → Glutamyl-Glutamate [extracellular space] + cercar [mitochondrion]

22. glutathione peroxidase, EC 1.11.1.9
   Carbonic acid [nucleus] + 2 Guanosine [nucleus] → 2 h_i [cytosol] + Glutaredoxin (oxidized) [cytosol]
   Genes: (R03G5.5) or (C11E4.2) or (C11E4.1) or (Y94H6A.4) or (R05H10.5) or (F55A3.5) or (F26E4.12)
   Note: proteins: MONOMER909-564, C11E4.2, C11E4.1, Y94H6A.4, R05H10.5, F55A3.5, F26E4.12

Genes: C53D5.5, Y7A9A.1, T19H12.6, T03D8.6, gstk-2, gstk-1, gst-10, gst-36, gst-4, gst-5, gst-2, gst-38, gst-3, gst-6, gst-7, gst-8, gst-1, gsto-1, gst-44, gst-23, gst-25, gsr-1, lap-1, W07G4.4, M176.2, R03G5.5, C11E4.2, C11E4.1, Y94H6A.4, R05H10.5, F55A3.5, F26E4.12, gcs-1